Recon3D (esig626/Metabolic_Networks): Glutamate metabolism
Organism: Homo sapiens
18 reactions and 21 genes.

1. L-Alanine Transaminase, EC 2.6.1.2
   2-Oxoglutarate + L-Alanine <-> Pyruvate + L-Glutamate  (cytosol)
   Genes: GPT or GPT2
   Evidence: PMID 11863375

2. Glutamate Decarboxylase, EC 4.1.1.15
   Proton + L-Glutamate -> Carbon Dioxide + 4-Aminobutanoate  (cytosol)
   Genes: GAD1 or GAD2 or GAD1
   Evidence: PMID 1924293, 8088791
   Note: JLR- added h to balance

3. Glutamine Synthetase, EC 6.3.1.2
   Ammonium + Adenosine Triphosphate + L-Glutamate -> Proton + Adenosine Diphosphate + Orthophosphate + L-Glutamine  (cytosol)
   Genes: GLUL or LGSN

4. Glutaminase, EC 3.5.1.2, 3.5.1.38
   Water + L-Glutamine -> Ammonium + L-Glutamate  (cytosol)
   Genes: GLS2
   Evidence: PMID 11015561, 11130979, 17267261, 6704422

5. Carbamoyl-Phosphate Synthase (Ammonia), Mitochondrial, EC 6.3.4.16
   2 Adenosine Triphosphate + Bicarbonate + Ammonium -> 2 Proton + 2 Adenosine Diphosphate + Orthophosphate + Carbamoyl Phosphate  (mitochondrion)
   Genes: CPS1 or CPS1
   Evidence: PMID 10347186, 12853138

6. Glutaminase, Mitochondrial, EC 3.5.1.2
   Water + L-Glutamine -> L-Glutamate + Ammonium  (mitochondrion)
   Genes: GLS or GLS2 or GLS2
   Evidence: PMID 10719215, 12579526

7. 4-Aminobutyrate Transaminase, Reversible, Mitochondrial, EC 2.6.19.4
   2-Oxoglutarate + 4-Aminobutanoate <-> L-Glutamate + Succinic Semialdehyde  (mitochondrion)
   Genes: ABAT or ABAT
   Evidence: PMID 10407778, 7721088

8. Glutamate Dehydrogenase (NAD), Mitochondrial, EC 1.4.1.3
   Water + Nicotinamide Adenine Dinucleotide + L-Glutamate <-> Proton + 2-Oxoglutarate + Nicotinamide Adenine Dinucleotide - Reduced + Ammonium  (mitochondrion)
   Genes: GLUD2 or GLUD1
   Evidence: PMID 12324473, 3368458

9. Glutamate Dehydrogenase (NADP), Mitochondrial, EC 1.4.1.4
   Water + Nicotinamide Adenine Dinucleotide Phosphate + L-Glutamate <-> Proton + Nicotinamide Adenine Dinucleotide Phosphate - Reduced + 2-Oxoglutarate + Ammonium  (mitochondrion)
   Genes: GLUD2 or GLUD1
   Evidence: PMID 12324473, 3368458

10. Succinate-Semialdehyde:NAD+ Oxidoreductase, EC 1.2.1.24
   Water + Nicotinamide Adenine Dinucleotide + Succinic Semialdehyde <-> 2 Proton + Nicotinamide Adenine Dinucleotide - Reduced + Succinate  (mitochondrion)
   Genes: ALDH5A1
   Evidence: PMID 3190233, 656447, 7616245, 7814412

11. Succinate-Semialdehyde:NADP+ Oxidoreductase, EC 1.2.1.16
   Water + Nicotinamide Adenine Dinucleotide Phosphate + Succinic Semialdehyde -> 2 Proton + Nicotinamide Adenine Dinucleotide Phosphate - Reduced + Succinate  (mitochondrion)
   Evidence: PMID 4066712, 7814412

12. Formation of 4-Hydroxy-Butyrate, EC 2.3.1.9
   Proton + Nicotinamide Adenine Dinucleotide - Reduced + Succinic Semialdehyde -> Nicotinamide Adenine Dinucleotide + 4-Hydroxy-Butyrate  (mitochondrion)
   Evidence: PMID 9553943, 3126356
   Note: 4-Hydroxybutyric Acid and the Clinical Phenotype of Succinic Semialdehyde Dehydrogenase Deficiency, an Inborn Error of GABA Metabolism. In addition to the previously reported abnormalities, urine extracts from three cases of succinic semialdehyde dehydrogenase deficiency have shown consistently increased amounts of 2,4-dihydroxybutyric acid, and its lactone, and 3-hydroxypropionic acid, metabolites related to the alpha-oxidation of 4-hydroxybutyric acid. Threo- and erythro-4,5-dihydroxyhexanoic acids have also been identified for the first time and probably arise from the reaction of succinic 

13. Glutathione Oxidoreductase, EC 1.8.1.7
   Proton + Nicotinamide Adenine Dinucleotide Phosphate - Reduced + Glutathione Disulfide (Oxidized Glutathione) -> Nicotinamide Adenine Dinucleotide Phosphate + 2 Reduced Glutathione  (cytosol)
   Genes: GSR
   Evidence: PMID 10708558
   Note: NCD, TV This EC (1.6.4.2) is obsolete.  The new EC is 1.8.1.7. http://www.genome.ad.jp/dbget-bin/www_bget?ec:1.6.4.2

14. Glutathione Oxidoreductase, EC 1.8.1.7
   Proton + Nicotinamide Adenine Dinucleotide Phosphate - Reduced + Glutathione Disulfide (Oxidized Glutathione) -> Nicotinamide Adenine Dinucleotide Phosphate + 2 Reduced Glutathione  (mitochondrion)
   Genes: GSR
   Evidence: PMID 10708558, 15149466
   Note: NCD, TV This EC (1.6.4.2) is obsolete.  The new EC is 1.8.1.7. http://www.genome.ad.jp/dbget-bin/www_bget?ec:1.6.4.2

15. 1-Pyrroline-5-Carboxylate Dehydrogenase, Mitochondrial, EC 1.5.1.12
   2 Water + Nicotinamide Adenine Dinucleotide + 1-Pyrroline-5-Carboxylate -> Proton + Nicotinamide Adenine Dinucleotide - Reduced + L-Glutamate  (mitochondrion)
   Genes: ALDH4A1 or ALDH4A1
   Evidence: PMID 8621661, 9700195

16. 4-Aminobutyraldehyde:NAD+ Oxidoreductase, EC 1.2.1.3
   Water + Nicotinamide Adenine Dinucleotide Phosphate + 4-Aminobutanal <-> 2 Proton + Nicotinamide Adenine Dinucleotide Phosphate - Reduced + 4-Aminobutanoate  (mitochondrion)
   Genes: ALDH3A2 or ALDH2 or ALDH1B1 or ALDH9A1 or ALDH7A1
   Evidence: PMID 10467734, 11790142, 4817964, 8155713, 8645224, 8786138

17. 4-Aminobutanal:NAD+ 1-Oxidoreductase, EC 1.2.1.3
   Water + Nicotinamide Adenine Dinucleotide + 4-Aminobutanal <-> 2 Proton + Nicotinamide Adenine Dinucleotide - Reduced + 4-Aminobutanoate  (mitochondrion)
   Genes: ALDH3A2 or ALDH2 or ALDH1B1 or ALDH9A1 or ALDH7A1
   Evidence: PMID 2925663, 8155713, 8269919, 8786138, 9417993

18. Aspartate Ammonia-Lyase, EC 4.3.1.1
   L-Aspartate -> Ammonium + Fumarate  (cytosol)
   Genes: FH

Genes: ABAT, GPT, GPT2, CPS1, GAD1, GAD2, GLUD2, GLUD1, GLS, GLS2, GSR, ALDH4A1, ALDH5A1, ALDH3A2, ALDH2, ALDH1B1, ALDH9A1, ALDH7A1, GLUL, LGSN, FH